Lactobacillus crispatus strain JCM 5810 (Tjmoutinho/Lactobacillus): Lysine biosynthesis
Organism: Lactobacillus crispatus
7 reactions and 4 genes.
The model file names no subsystems; reactions are grouped by the subsystem or pathway that their identifiers have in BiGG, VMH, KEGG or MetaCyc, so a group may be only a fragment of its pathway.

reaction | equation | compartment | EC | gene rule | PMID
rxn01972_c: N6-Acetyl-LL-2,6-diaminoheptanedioate amidohydrolase | H2O + N-acetyl-LL-2,6-diaminopimelate ⇌ Acetate + LL-2,6-Diaminopimelate | cytosol | 3.5.1.47 | 47770__SBML_DOT%SBML_DOT__peg_._784 | -
rxn01974_c: LL-2,6-Diaminoheptanedioate 2-epimerase | LL-2,6-Diaminopimelate ⇌ meso-2,6-Diaminopimelate | cytosol | 5.1.1.7 | 47770__SBML_DOT%SBML_DOT__peg_._780 | -
rxn00313_c: meso-2,6-diaminoheptanedioate carboxy-lyase (L-lysine-forming) | H+ + meso-2,6-Diaminopimelate → CO2 + L-Lysine | cytosol | 4.1.1.20 | 47770__SBML_DOT%SBML_DOT__peg_._782 | -
rxn02011_c: UDP-N-acetylmuramoyl-L-alanyl-D-glutamate:(L)-meso-2,6-diaminoheptanedioate gamma-ligase (ADP-forming) | ATP + meso-2,6-Diaminopimelate + UDP-N-acetylmuramoyl-L-alanyl-D-glutamate → ADP + Phosphate + H+ + UDP-N-acetylmuramoyl-L-alanyl-D-gamma-glutamyl-meso-2-6-diaminopimelate | cytosol | 6.3.2.13 | - | -
rxn03164_c: UDP-N-acetylmuramoyl-L-alanyl-D-glutamyl-meso-2,6-diaminoheptanedioate:D-alanyl-D-alanine ligase(ADP-forming) | ATP + Ala-Ala + UDP-N-acetylmuramoyl-L-alanyl-D-gamma-glutamyl-meso-2-6-diaminopimelate → ADP + Phosphate + H+ + UDP-N-acetylmuramoyl-L-alanyl-D-glutamyl-6-carboxy-L-lysyl-D-alanyl- D-alanine | cytosol | 6.3.2.10, 6.3.2.15 | - | -
rxn03012_c: rxn03012 | L-2-Amino-6-oxopimelate → H2O + H+ + tetrahydrodipicolinate | cytosol | 3.5.99.- | - | -
rxn03030_c: Acetyl-CoA:L-2,3,4,5-tetrahydrodipicolinate N2-acetyltransferase | H2O + Acetyl-CoA + tetrahydrodipicolinate ⇌ CoA + L-2-Acetamido-6-oxopimelate | cytosol | 2.3.1.89 | 47770__SBML_DOT%SBML_DOT__peg_._783 | -